One subsystem of NT5075 (franciscozorrilla/melanie_screen_GEMs), a genome-scale metabolic model of an organism or community that the file does not name: 14 reactions and 3 genes.
The model file names no subsystems; reactions are grouped by the subsystem or pathway that their identifiers have in BiGG, VMH, KEGG or MetaCyc, so a group may be only a fragment of its pathway.

1. Murein D,D-carboxypeptidase (murein5p3p) (periplasm), EC 3.4.16.4
   H2O + Two linked disacharide pentapeptide and tripeptide murein units (uncrosslinked, middle of chain) => D-Alanine + Two linked disacharide tetrapeptide and tripeptide murein units (uncrosslinked, middle of chain)  (periplasm)
   Genes: NC_012778_1_1916

2. Murein L,D-carboxypeptidase (murein4p3p) (periplasm), EC 3.4.17.13
   H2O + Two linked disacharide tetrapeptide and tripeptide murein units (uncrosslinked, middle of chain) => D-Alanine + Two linked disacharide tripeptide murein units (uncrosslinked, middle of chain)  (periplasm)

3. Murein polymerizing transglycosylase
   2 Undecaprenyl-diphospho-N-acetylmuramoyl-(N-acetylglucosamine)-L-ala-D-glu-meso-2,6-diaminopimeloyl-D-ala-D-ala [cytosol] => 2 H+ [cytosol] + 2 Undecaprenyl diphosphate [cytosol] + Two linked disacharide pentapeptide murein units (uncrosslinked, middle of chain) [periplasm]
   Genes: NC_012778_1_672

4. Murein crosslinking transpeptidase 1A:(A2pm->D-ala) (periplasm)
   Two linked disacharide pentapeptide murein units (uncrosslinked, middle of chain) => D-Alanine + Two disacharide linked murein units, pentapeptide crosslinked tetrapeptide (A2pm->D-ala) (middle of chain)  (periplasm)
   Genes: NC_012778_1_876

5. Murein D,D-carboxypeptidase (murein5px4p) (periplasm), EC 3.4.16.4
   H2O + Two disacharide linked murein units, pentapeptide crosslinked tetrapeptide (A2pm->D-ala) (middle of chain) => D-Alanine + Two disacharide linked murein units, tetrapeptide corsslinked tetrapeptide (A2pm->D-ala) (middle of chain)  (periplasm)
   Genes: NC_012778_1_1916

6. Murein L,D-carboxypeptidase (murein5px4p) (periplasm), EC 3.4.17.13
   H2O + Two disacharide linked murein units, pentapeptide crosslinked tetrapeptide (A2pm->D-ala) (middle of chain) => D-Alanyl-D-alanine + Two disacharide linked murein units, tripeptide crosslinked tetrapeptide (A2pm->D-ala) (middle of chain)  (periplasm)

7. Murein crosslinking transpeptidase 1B:(A2pm->A2pm) (periplasm)
   Two linked disacharide pentapeptide murein units (uncrosslinked, middle of chain) => D-Alanyl-D-alanine + Two disacharide linked murein units, pentapeptide corsslinked tripeptide (A2pm->A2pm) (middle of chain)  (periplasm)
   Genes: NC_012778_1_876

8. Murein L,D-carboxypeptidase (murein5px3p) (periplasm), EC 3.4.17.13
   H2O + Two disacharide linked murein units, pentapeptide corsslinked tripeptide (A2pm->A2pm) (middle of chain) => D-Alanyl-D-alanine + Two disacharide linked murein units, tripeptide crosslinked tripeptide (A2pm->A2pm) (middle of chain)  (periplasm)

9. Murein D,D-carboxypeptidase (murein5p5p) (periplasm), EC 3.4.16.4
   H2O + Two linked disacharide pentapeptide murein units (uncrosslinked, middle of chain) => D-Alanine + Two linked disacharide pentapeptide and tetrapeptide murein units (uncrosslinked, middle of chain)  (periplasm)
   Genes: NC_012778_1_1916

10. Murein D,D-carboxypeptidase (murein5p4p) (periplasm), EC 3.4.16.4
   H2O + Two linked disacharide pentapeptide and tetrapeptide murein units (uncrosslinked, middle of chain) => D-Alanine + Two linked disacharide tetrapeptide murein units (uncrosslinked, middle of chain)  (periplasm)
   Genes: NC_012778_1_1916

11. Murein L,D-carboxypeptidase (murein4p4p) (periplasm), EC 3.4.17.13
   H2O + Two linked disacharide tetrapeptide murein units (uncrosslinked, middle of chain) => D-Alanine + Two linked disacharide tetrapeptide and tripeptide murein units (uncrosslinked, middle of chain)  (periplasm)

12. Murein polymerizing transglycosylase 2 (three linked units)
   Undecaprenyl-diphospho-N-acetylmuramoyl-(N-acetylglucosamine)-L-ala-D-glu-meso-2,6-diaminopimeloyl-D-ala-D-ala [cytosol] + Two linked disacharide pentapeptide murein units (uncrosslinked, middle of chain) [periplasm] => H+ [cytosol] + Undecaprenyl diphosphate [cytosol] + Three linked disacharide pentapeptide murein units (uncrosslinked, middle of chain) [periplasm]

13. Murein crosslinking transpeptidase 1A:(A2pm->D-ala) (periplasm)
   Three linked disacharide pentapeptide murein units (uncrosslinked, middle of chain) => 2 D-Alanine + Three disacharide linked murein units (pentapeptide crosslinked tetrapeptide (A2pm->D-ala) tetrapeptide corsslinked tetrapeptide (A2pm->D-ala)) (middle of chain)  (periplasm)
   Genes: NC_012778_1_876

14. Murein D,D-carboxypeptidase (murein5px4px4p) (periplasm), EC 3.4.16.4
   H2O + Three disacharide linked murein units (pentapeptide crosslinked tetrapeptide (A2pm->D-ala) tetrapeptide corsslinked tetrapeptide (A2pm->D-ala)) (middle of chain) => D-Alanine + Three disacharide linked murein units (tetrapeptide crosslinked tetrapeptide (A2pm->D-ala) & tetrapeptide corsslinked tetrapeptide (A2pm->D-ala)) (middle of chain)  (periplasm)
   Genes: NC_012778_1_1916

Genes: NC_012778_1_876, NC_012778_1_1916, NC_012778_1_672

Subsystem: Murein Biosynthesis